# Cardiolipin Biosynthesis CL(i-14:0/a-15:0/a-15:0/i-15:0) (SMP0061202, PW062153)

Organism: Homo sapiens
Category: Disease

## Summary
Cardiolipin (CL) is an important component of the inner mitochondrial membrane where it constitutes about 20% of the total lipid composition. It is essential for the optimal function of numerous enzymes that are involved in mitochondrial energy metabolism. (Wikipedia) Cardiolipin biosynthesis occurs mainly in the mitochondria, but there also exists an alternative synthesis route for CDP-diacylglycerol that takes place in the endoplasmic reticulum. This second route may supplement this pathway. All membrane-localized enzymes are coloured dark green in the image. First, dihydroxyacetone phosphate (or glycerone phosphate) from glycolysis is used by the cytosolic enzyme glycerol-3-phosphate dehydrogenase [NAD(+)] to synthesize sn-glycerol 3-phosphate. Second, the mitochondrial outer membrane enzyme glycerol-3-phosphate acyltransferase esterifies an acyl-group to the sn-1 position of sn-glycerol 3-phosphate to form 1-acyl-sn-glycerol 3-phosphate (lysophosphatidic acid or LPA). Third, the enzyme 1-acyl-sn-glycerol-3-phosphate acyltransferase converts LPA into phosphatidic acid (PA or 1,2-diacyl-sn-glycerol 3-phosphate) by esterifying an acyl-group to the sn-2 position of the glycerol backbone. PA is then transferred to the inner mitochondrial membrane to continue cardiolipin synthesis. Fourth, magnesium-dependent phosphatidate cytidylyltransferase catalyzes the conversion of PA into CDP-diacylglycerol. Fifth, CDP-diacylglycerol--glycerol-3-phosphate 3-phosphatidyltransferase synthesizes phosphatidylglycerophosphate (PGP). Sixth, phosphatidylglycerophosphatase and protein-tyrosine phosphatase dephosphorylates PGP to form phosphatidylglycerol (PG). Last, cardiolipin synthase catalyzes the synthesis of cardiolipin by transferring a phosphatidyl group from a second CDP-diacylglycerol to PG. It requires a divalent metal cation cofactor. Newly synthesized cardiolipins undergo remodeling, a process carried out by the enzyme tafazzin. A mutated tafazzin gene disrupts this post-synthetic remodeling and causes Barth syndrome (BTHS), an X-linked human disease (PMID: 16973164). BTHS patients seem to lack acyl specificity and consequently, many potential cardiolipin species can exist (PMID: 16226238).

## Steps
1. NADH + Dihydroxyacetone phosphate + Hydrogen Ion => NAD + Glycerol 3-phosphate; catalyst: Glycerol-3-phosphate dehydrogenase [NAD(+)], cytoplasmic (GPD1)
2. Isotetradecanoyl-CoA + Glycerol 3-phosphate => Coenzyme A + LPA(i-14:0/0:0); catalyst: Glycerol-3-phosphate acyltransferase 1, mitochondrial (GPAM)
3. LPA(i-14:0/0:0) + Anteisopentadecanoyl-CoA => Coenzyme A + PA(i-14:0/a-15:0); catalyst: 1-acyl-sn-glycerol-3-phosphate acyltransferase epsilon (AGPAT5)
4. Cytidine triphosphate + PA(i-14:0/a-15:0) => CDP-DG(i-14:0/a-15:0) + Pyrophosphate; catalyst: Phosphatidate cytidylyltransferase 2 (CDS2); EC 2.7.7.41
5. CDP-DG(i-14:0/a-15:0) + Glycerol 3-phosphate => Cytidine monophosphate + PGP(i-14:0/a-15:0); catalyst: CDP-diacylglycerol--glycerol-3-phosphate 3-phosphatidyltransferase, mitochondrial (PGS1); EC 2.7.8.5
6. Water + PGP(i-14:0/a-15:0) => PG(i-14:0/a-15:0) + Phosphate; catalyst: Phosphatidylglycerophosphatase and protein-tyrosine phosphatase 1 (PTPMT1)
7. CDP-DG(a-15:0/i-15:0) + PG(i-14:0/a-15:0) => Cytidine monophosphate + CL(i-14:0/a-15:0/a-15:0/i-15:0); catalyst: Cardiolipin synthase (CRLS1)

## Linked pathways
Glycolysis via Dihydroxyacetone phosphate

## Proteins
Phosphatidate cytidylyltransferase 2 (CDS2, O95674); Cardiolipin synthase (CRLS1, Q9UJA2); CDP-diacylglycerol--glycerol-3-phosphate 3-phosphatidyltransferase, mitochondrial (PGS1, Q32NB8); Glycerol-3-phosphate acyltransferase 1, mitochondrial (GPAM, Q9HCL2); Glycerol-3-phosphate dehydrogenase [NAD(+)], cytoplasmic (GPD1, P21695); Phosphatidylglycerophosphatase and protein-tyrosine phosphatase 1 (PTPMT1, Q8WUK0); 1-acyl-sn-glycerol-3-phosphate acyltransferase epsilon (AGPAT5, Q9NUQ2)

## Metabolites
Anteisopentadecanoyl-CoA; CDP-DG(a-15:0/i-15:0); CDP-DG(i-14:0/a-15:0); CL(i-14:0/a-15:0/a-15:0/i-15:0); Coenzyme A; Cytidine monophosphate; Cytidine triphosphate; Dihydroxyacetone phosphate; Glycerol 3-phosphate; Hydrogen Ion; Isotetradecanoyl-CoA; LPA(i-14:0/0:0); NAD; NADH; PA(i-14:0/a-15:0); PG(i-14:0/a-15:0); PGP(i-14:0/a-15:0); Phosphate; Pyrophosphate; Water

## References
PMID 16678169, PMID 21173190, PMID 22409430, PMID 18238778, PMID 16460752, PMID 24549054, PMID 7772607, PMID 14702039, PMID 17974005